One subsystem of blankName (saracardoso/Metabolic_Models), a genome-scale metabolic model of Homo sapiens: 76 reactions and 13 genes.

1. MAR07373, EC 3.2.1.51
   H2O + keratan sulfate I → 6-deoxy-L-galactose + keratan sulfate I, degradation product 1  (extracellular)
   Genes: FUCA2 or FUCA1 Closed in the default model.

2. MAR07375, EC 3.2.1.51
   H2O + keratan sulfate I → 6-deoxy-L-galactose + keratan sulfate I, degradation product 1  (lysosome)
   Genes: FUCA2 or FUCA1

3. MAR07376, EC 3.5.1.26
   H2O + keratan sulfate I, degradation product 1 → [protein]-L-asparagine + keratan sulfate I, degradation product 2  (lysosome)
   Genes: AGA

4. MAR07377, EC 3.2.1.96
   H2O + keratan sulfate I, degradation product 2 → keratan sulfate I, degradation product 3 + N-acetylglucosamine  (lysosome)
   Genes: ENGASE

5. MAR07378, EC 3.1.6.4, 3.2.1.18, 3.2.1.23, 3.4.16.5
   H2O + keratan sulfate I, degradation product 3 → keratan sulfate I, degradation product 4 + N-acetylneuraminate  (lysosome)
   Genes: CTSA and GALNS and GLB1 and NEU1

6. MAR07379, EC 3.1.6.4, 3.2.1.18, 3.2.1.23, 3.4.16.5
   H2O + keratan sulfate I, degradation product 4 → H+ + keratan sulfate I, degradation product 5 + sulfate  (lysosome)
   Genes: CTSA and GALNS and GLB1 and NEU1

7. MAR07380, EC 3.1.6.4, 3.2.1.18, 3.2.1.23, 3.4.16.5
   2 H2O + keratan sulfate I, degradation product 5 → 2 galactose + keratan sulfate I, degradation product 6  (lysosome)
   Genes: CTSA and GALNS and GLB1 and NEU1

8. MAR07381, EC 3.1.6.14
   H2O + keratan sulfate I, degradation product 6 → H+ + keratan sulfate I, degradation product 7 + sulfate  (lysosome)
   Genes: GNS

9. MAR07383, EC 3.2.1.52
   2 H2O + keratan sulfate I, degradation product 7 → keratan sulfate I, degradation product 8 + 2 N-acetylglucosamine  (lysosome)
   Genes: HEXB or HEXD or HEXA

10. MAR07384, EC 3.1.6.4, 3.2.1.18, 3.2.1.23, 3.4.16.5
   H2O + keratan sulfate I, degradation product 8 → galactose + keratan sulfate I, degradation product 9  (lysosome)
   Genes: CTSA and GALNS and GLB1 and NEU1

11. MAR07385, EC 3.1.6.14
   H2O + keratan sulfate I, degradation product 9 → H+ + keratan sulfate I, degradation product 10 + sulfate  (lysosome)
   Genes: GNS

12. MAR07386, EC 3.2.1.52
   H2O + keratan sulfate I, degradation product 10 → keratan sulfate I, degradation product 11 + N-acetylglucosamine  (lysosome)
   Genes: HEXB or HEXD or HEXA

13. MAR07388, EC 3.1.6.4, 3.2.1.18, 3.2.1.23, 3.4.16.5
   H2O + keratan sulfate I, degradation product 11 → galactose + keratan sulfate I, degradation product 12  (lysosome)
   Genes: CTSA and GALNS and GLB1 and NEU1

14. MAR07389, EC 3.1.6.14
   H2O + keratan sulfate I, degradation product 12 → H+ + keratan sulfate I, degradation product 13 + sulfate  (lysosome)
   Genes: GNS

15. MAR07390, EC 3.2.1.52
   H2O + keratan sulfate I, degradation product 13 → keratan sulfate I, degradation product 14 + N-acetylglucosamine  (lysosome)
   Genes: HEXB or HEXD or HEXA

16. MAR07392, EC 3.1.6.4, 3.2.1.18, 3.2.1.23, 3.4.16.5
   H2O + keratan sulfate I, degradation product 14 → galactose + keratan sulfate I, degradation product 15  (lysosome)
   Genes: CTSA and GALNS and GLB1 and NEU1

17. MAR07393, EC 3.1.6.14
   H2O + keratan sulfate I, degradation product 15 → H+ + keratan sulfate I, degradation product 16 + sulfate  (lysosome)
   Genes: GNS

18. MAR07394, EC 3.2.1.52
   H2O + keratan sulfate I, degradation product 16 → keratan sulfate I, degradation product 17 + N-acetylglucosamine  (lysosome)
   Genes: HEXB or HEXD or HEXA

19. MAR07396, EC 3.1.6.4, 3.2.1.18, 3.2.1.23, 3.4.16.5
   H2O + keratan sulfate I, degradation product 17 → galactose + keratan sulfate I, degradation product 18  (lysosome)
   Genes: CTSA and GALNS and GLB1 and NEU1

20. MAR07397, EC 3.1.6.14
   H2O + keratan sulfate I, degradation product 18 → H+ + keratan sulfate I, degradation product 19 + sulfate  (lysosome)
   Genes: GNS

21. MAR07399, EC 3.2.1.52
   H2O + keratan sulfate I, degradation product 19 → keratan sulfate I, degradation product 20 + N-acetylglucosamine  (lysosome)
   Genes: HEXB or HEXD or HEXA

22. MAR07400, EC 3.1.6.4, 3.2.1.18, 3.2.1.23, 3.4.16.5
   H2O + keratan sulfate I, degradation product 20 → galactose + keratan sulfate I, degradation product 21  (lysosome)
   Genes: CTSA and GALNS and GLB1 and NEU1

23. MAR07401, EC 3.1.6.14
   H2O + keratan sulfate I, degradation product 21 → H+ + keratan sulfate I, degradation product 22 + sulfate  (lysosome)
   Genes: GNS

24. MAR07402, EC 3.2.1.52
   H2O + keratan sulfate I, degradation product 22 → keratan sulfate I, degradation product 23 + N-acetylglucosamine  (lysosome)
   Genes: HEXB or HEXD or HEXA

25. MAR07404, EC 3.1.6.4, 3.2.1.18, 3.2.1.23, 3.4.16.5
   H2O + keratan sulfate I, degradation product 23 → galactose + keratan sulfate I, degradation product 24  (lysosome)
   Genes: CTSA and GALNS and GLB1 and NEU1

26. MAR07405, EC 3.1.6.14
   H2O + keratan sulfate I, degradation product 24 → H+ + keratan sulfate I, degradation product 25 + sulfate  (lysosome)
   Genes: GNS

27. MAR07406, EC 3.2.1.52
   H2O + keratan sulfate I, degradation product 25 → keratan sulfate I, degradation product 26 + N-acetylglucosamine  (lysosome)
   Genes: HEXB or HEXD or HEXA

28. MAR07408, EC 3.1.6.4, 3.2.1.18, 3.2.1.23, 3.4.16.5
   H2O + keratan sulfate I, degradation product 26 → galactose + keratan sulfate I, degradation product 27  (lysosome)
   Genes: CTSA and GALNS and GLB1 and NEU1

29. MAR07409, EC 3.1.6.14
   H2O + keratan sulfate I, degradation product 27 → H+ + keratan sulfate I, degradation product 28 + sulfate  (lysosome)
   Genes: GNS

30. MAR07410, EC 3.2.1.52
   H2O + keratan sulfate I, degradation product 28 → keratan sulfate I, degradation product 29 + N-acetylglucosamine  (lysosome)
   Genes: HEXB or HEXD or HEXA

31. MAR07412, EC 3.1.6.4, 3.2.1.18, 3.2.1.23, 3.4.16.5
   H2O + keratan sulfate I, degradation product 29 → galactose + keratan sulfate I, degradation product 30  (lysosome)
   Genes: CTSA and GALNS and GLB1 and NEU1

32. MAR07413, EC 3.1.6.14
   H2O + keratan sulfate I, degradation product 30 → H+ + keratan sulfate I, degradation product 31 + sulfate  (lysosome)
   Genes: GNS

33. MAR07414, EC 3.2.1.52
   H2O + keratan sulfate I, degradation product 31 → keratan sulfate I, degradation product 32 + N-acetylglucosamine  (lysosome)
   Genes: HEXB or HEXD or HEXA

34. MAR07416, EC 3.1.6.4, 3.2.1.18, 3.2.1.23, 3.4.16.5
   H2O + keratan sulfate I, degradation product 32 → galactose + keratan sulfate I, degradation product 33  (lysosome)
   Genes: CTSA and GALNS and GLB1 and NEU1

35. MAR07417, EC 3.1.6.14
   H2O + keratan sulfate I, degradation product 33 → H+ + keratan sulfate I, degradation product 34 + sulfate  (lysosome)
   Genes: GNS

36. MAR07419, EC 3.2.1.52
   H2O + keratan sulfate I, degradation product 34 → keratan sulfate I, degradation product 35 + N-acetylglucosamine  (lysosome)
   Genes: HEXB or HEXD or HEXA

37. MAR07420, EC 3.1.6.4, 3.2.1.18, 3.2.1.23, 3.4.16.5
   H2O + keratan sulfate I, degradation product 35 → galactose + keratan sulfate I, degradation product 36  (lysosome)
   Genes: CTSA and GALNS and GLB1 and NEU1

38. MAR07421, EC 3.1.6.14
   H2O + keratan sulfate I, degradation product 36 → H+ + keratan sulfate I, degradation product 37 + sulfate  (lysosome)
   Genes: GNS

39. MAR07422, EC 3.2.1.52
   H2O + keratan sulfate I, degradation product 37 → keratan sulfate I, degradation product 38 + N-acetylglucosamine  (lysosome)
   Genes: HEXB or HEXD or HEXA

40. MAR07424, EC 3.1.6.4, 3.2.1.18, 3.2.1.23, 3.4.16.5
   H2O + keratan sulfate I, degradation product 38 → galactose + keratan sulfate I, degradation product 39  (lysosome)
   Genes: CTSA and GALNS and GLB1 and NEU1

41. MAR07425, EC 3.2.1.52
   H2O + keratan sulfate I, degradation product 39 → keratan sulfate I, degradation product 40 + N-acetylglucosamine  (lysosome)
   Genes: HEXB or HEXD or HEXA

42. MAR07426, EC 3.1.6.4, 3.2.1.18, 3.2.1.23, 3.4.16.5
   H2O + keratan sulfate I, degradation product 40 → galactose + keratan sulfate I, degradation product 41  (lysosome)
   Genes: CTSA and GALNS and GLB1 and NEU1

43. MAR07427, EC 3.2.1.52
   H2O + keratan sulfate I, degradation product 41 → (alpha-D-mannosyl)2-beta-D-mannosyl-N-acetylglucosamine + N-acetylglucosamine  (lysosome)
   Genes: HEXB or HEXD or HEXA

44. MAR07423, EC 3.2.1.52
   2 H2O + keratan sulfate I, degradation product 36 → H+ + keratan sulfate I, degradation product 38 + N-acetylglucosamine + sulfate  (lysosome)
   Genes: HEXB or HEXD or HEXA

45. MAR07418, EC 3.2.1.52
   2 H2O + keratan sulfate I, degradation product 33 → H+ + keratan sulfate I, degradation product 35 + N-acetylglucosamine + sulfate  (lysosome)
   Genes: HEXB or HEXD or HEXA

46. MAR07415, EC 3.2.1.52
   2 H2O + keratan sulfate I, degradation product 30 → H+ + keratan sulfate I, degradation product 32 + N-acetylglucosamine + sulfate  (lysosome)
   Genes: HEXB or HEXD or HEXA

47. MAR07411, EC 3.2.1.52
   2 H2O + keratan sulfate I, degradation product 27 → H+ + keratan sulfate I, degradation product 29 + N-acetylglucosamine + sulfate  (lysosome)
   Genes: HEXB or HEXD or HEXA

48. MAR07407, EC 3.2.1.52
   2 H2O + keratan sulfate I, degradation product 24 → H+ + keratan sulfate I, degradation product 26 + N-acetylglucosamine + sulfate  (lysosome)
   Genes: HEXB or HEXD or HEXA

49. MAR07403, EC 3.2.1.52
   2 H2O + keratan sulfate I, degradation product 21 → H+ + keratan sulfate I, degradation product 23 + N-acetylglucosamine + sulfate  (lysosome)
   Genes: HEXB or HEXD or HEXA

50. MAR07398, EC 3.2.1.52
   2 H2O + keratan sulfate I, degradation product 18 → H+ + keratan sulfate I, degradation product 20 + N-acetylglucosamine + sulfate  (lysosome)
   Genes: HEXB or HEXD or HEXA

51. MAR07395, EC 3.2.1.52
   2 H2O + keratan sulfate I, degradation product 15 → H+ + keratan sulfate I, degradation product 17 + N-acetylglucosamine + sulfate  (lysosome)
   Genes: HEXB or HEXD or HEXA

52. MAR07391, EC 3.2.1.52
   2 H2O + keratan sulfate I, degradation product 12 → H+ + keratan sulfate I, degradation product 14 + N-acetylglucosamine + sulfate  (lysosome)
   Genes: HEXB or HEXD or HEXA

53. MAR07387, EC 3.2.1.52
   2 H2O + keratan sulfate I, degradation product 9 → H+ + keratan sulfate I, degradation product 11 + N-acetylglucosamine + sulfate  (lysosome)
   Genes: HEXB or HEXD or HEXA

54. MAR07382, EC 3.2.1.52
   3 H2O + keratan sulfate I, degradation product 6 → H+ + keratan sulfate I, degradation product 8 + 2 N-acetylglucosamine + sulfate  (lysosome)
   Genes: HEXB or HEXD or HEXA

55. MAR07455, EC 3.1.6.4, 3.2.1.18, 3.2.1.23, 3.4.16.5
   H2O + keratan sulfate II (core 2-linked) → keratan sulfate II (core 2-linked), degradation product 1 + N-acetylneuraminate  (lysosome)
   Genes: CTSA and GALNS and GLB1 and NEU1

56. MAR07456, EC 3.1.6.4, 3.2.1.18, 3.2.1.23, 3.4.16.5
   H2O + keratan sulfate II (core 2-linked), degradation product 1 → H+ + keratan sulfate II (core 2-linked), degradation product 2 + sulfate  (lysosome)
   Genes: CTSA and GALNS and GLB1 and NEU1

57. MAR07457, EC 3.1.6.4, 3.2.1.18, 3.2.1.23, 3.4.16.5
   2 H2O + keratan sulfate II (core 2-linked), degradation product 2 → 2 galactose + keratan sulfate II (core 2-linked), degradation product 3  (lysosome)
   Genes: CTSA and GALNS and GLB1 and NEU1

58. MAR07458, EC 3.1.6.14
   H2O + keratan sulfate II (core 2-linked), degradation product 3 → H+ + keratan sulfate II (core 2-linked), degradation product 4 + sulfate  (lysosome)
   Genes: GNS

59. MAR07460, EC 3.2.1.52
   H2O + keratan sulfate II (core 2-linked), degradation product 4 → keratan sulfate II (core 2-linked), degradation product 5 + N-acetylglucosamine  (lysosome)
   Genes: HEXB or HEXD or HEXA

60. MAR07461, EC 3.1.6.4, 3.2.1.18, 3.2.1.23, 3.4.16.5
   H2O + keratan sulfate II (core 2-linked), degradation product 5 → galactose + keratan sulfate II (core 2-linked), degradation product 6  (lysosome)
   Genes: CTSA and GALNS and GLB1 and NEU1

61. MAR07462, EC 3.2.1.52
   2 H2O + keratan sulfate II (core 2-linked), degradation product 6 → H+ + keratan sulfate II (core 2-linked), degradation product 8 + N-acetylglucosamine + sulfate  (lysosome)
   Genes: HEXB or HEXD or HEXA

62. MAR07465, EC 3.1.6.4, 3.2.1.18, 3.2.1.23, 3.4.16.5
   H2O + keratan sulfate II (core 2-linked), degradation product 8 → galactose + keratan sulfate II (core 2-linked), degradation product 9  (lysosome)
   Genes: CTSA and GALNS and GLB1 and NEU1

63. MAR07466, EC 3.2.1.52
   H2O + keratan sulfate II (core 2-linked), degradation product 9 → F1alpha + N-acetylglucosamine  (lysosome)
   Genes: HEXB or HEXD or HEXA

64. MAR07467, EC 3.1.6.4, 3.2.1.18, 3.2.1.23, 3.4.16.5
   F1alpha + H2O → core 6 + galactose  (lysosome)
   Genes: CTSA and GALNS and GLB1 and NEU1

65. MAR07468
   core 6 + H2O → N-acetylglucosamine + Tn-antigen  (lysosome)

66. MAR07469, EC 3.2.1.49
   H+ + Tn-antigen + UDP → [protein]-L-serine + UDP-N-acetyl-D-galactosamine  (lysosome)
   Genes: NAGA

67. N-Acetylgalactosaminidase, Alpha-, EC 3.2.1.49
   H+ + Tn-antigen + UDP → UDP-N-acetyl-D-galactosamine + Protein-Linked Serine Or Threonine Residue (O-Glycosylation Site)  (lysosome)
   Genes: NAGA
   Evidence: PMID 2174888, 2551294

68. MAR07463, EC 3.1.6.14
   H2O + keratan sulfate II (core 2-linked), degradation product 6 → H+ + keratan sulfate II (core 2-linked), degradation product 7 + sulfate  (lysosome)
   Genes: GNS

69. MAR07464, EC 3.2.1.52
   H2O + keratan sulfate II (core 2-linked), degradation product 7 → keratan sulfate II (core 2-linked), degradation product 8 + N-acetylglucosamine  (lysosome)
   Genes: HEXB or HEXD or HEXA

70. MAR07459, EC 3.2.1.52
   2 H2O + keratan sulfate II (core 2-linked), degradation product 3 → H+ + keratan sulfate II (core 2-linked), degradation product 5 + N-acetylglucosamine + sulfate  (lysosome)
   Genes: HEXB or HEXD or HEXA

71. MAR07484, EC 3.1.6.4, 3.2.1.18, 3.2.1.23, 3.4.16.5
   H2O + keratan sulfate II (core 4-linked) → keratan sulfate II (core 4-linked), degradation product 1 + N-acetylneuraminate  (lysosome)
   Genes: CTSA and GALNS and GLB1 and NEU1

72. MAR07485, EC 3.1.6.4, 3.2.1.18, 3.2.1.23, 3.4.16.5
   H2O + keratan sulfate II (core 4-linked), degradation product 1 → H+ + keratan sulfate II (core 4-linked), degradation product 2 + sulfate  (lysosome)
   Genes: CTSA and GALNS and GLB1 and NEU1

73. MAR07486, EC 3.1.6.4, 3.2.1.18, 3.2.1.23, 3.4.16.5
   2 H2O + keratan sulfate II (core 4-linked), degradation product 2 → 2 galactose + keratan sulfate II (core 4-linked), degradation product 3  (lysosome)
   Genes: CTSA and GALNS and GLB1 and NEU1

74. MAR07487, EC 3.1.6.14
   H2O + keratan sulfate II (core 4-linked), degradation product 3 → H+ + keratan sulfate II (core 4-linked), degradation product 4 + sulfate  (lysosome)
   Genes: GNS

75. MAR07489, EC 3.2.1.52
   2 H2O + keratan sulfate II (core 4-linked), degradation product 4 → keratan sulfate II (core 2-linked), degradation product 5 + 2 N-acetylglucosamine  (lysosome)
   Genes: HEXB or HEXD or HEXA

76. MAR07488, EC 3.2.1.52
   3 H2O + keratan sulfate II (core 4-linked), degradation product 3 → H+ + keratan sulfate II (core 2-linked), degradation product 5 + 2 N-acetylglucosamine + sulfate  (lysosome)
   Genes: HEXB or HEXD or HEXA

Genes: FUCA2, FUCA1, AGA, ENGASE, CTSA, GALNS, GLB1, NEU1, GNS, HEXB, HEXD, HEXA, NAGA

Subsystem: Keratan sulfate degradation